Dioxin degradation in Vibrio parahaemolyticus BB22OP
Subsystem of Path2Models BMID000000142183, a genome-scale metabolic model of Vibrio parahaemolyticus BB22OP. It holds 1 reaction and 1 gene.
The model assigns no subsystems; reactions are grouped by the KEGG pathway of their KEGG reaction, so a group may be only a fragment of its pathway. Arrows are two-way because the pipeline did not curate directions.

reaction | equation | compartment | EC | gene rule | PMID
MNXR353_i: acetaldehyde:NAD+ oxidoreductase (CoA-acetylating) | H(+) + NADH(2-) + acetyl-CoA(4-) ⇌ CoA + acetaldehyde + NAD(+) | intracellular | 1.2.1.10 | VPBB_1956 | -